GCA_003086385 (mjrimon/Sulfolobus-panGEM): UMP biosynthesis II
Organism: an organism or community that the file does not name
5 reactions and 4 genes.
The model file names no subsystems; reactions are grouped by the subsystem or pathway that their identifiers have in BiGG, VMH, KEGG or MetaCyc, so a group may be only a fragment of its pathway.

reaction | equation | compartment | EC | gene rule | PMID
Carbamoyl-phosphate:L-aspartate carbamoyltransferase | L-Aspartate + Carbamoylphosphate ⇌ H+ + Phosphate + N-Carbamoyl-L-aspartate | cytosol | 2.1.3.2 | gp_WP_011278411_1 | -
(S)-Dihydroorotate amidohydrolase | H2O + S-Dihydroorotate ⇌ H+ + N-Carbamoyl-L-aspartate | cytosol | 3.5.2.3 | gp_WP_011278408_1 | -
Orotidine-5'-phosphate:diphosphate phospho-alpha-D-ribosyl-transferase | PRPP + Orotate → H+ + PPi + Orotidylic acid | cytosol | 2.4.2.10 | gp_WP_011278412_1 | -
orotidine-5'-phosphate carboxy-lyase (UMP-forming) | H+ + Orotidylic acid → CO2 + UMP | cytosol | 4.1.1.23 | gp_WP_062406546_1 | -
5-fluorouridine monophosphate:diphosphate phospho-alpha-D-ribosyl-transferase | PRPP + 5-FU → PPi + 5-Fluorouridine monophosphate | cytosol | 2.4.2.10 | gp_WP_011278412_1 | -

Genes: gp_WP_062406546_1, gp_WP_011278411_1, gp_WP_011278412_1, gp_WP_011278408_1